# Cardiolipin Biosynthesis CL(22:5(4Z,7Z,10Z,13Z,16Z)/20:2(11Z,14Z)/20:2(11Z,14Z)/20:5(5Z,8Z,11Z,14Z,17Z)) (SMP0247461)

Organism: Homo sapiens
Category: Metabolite Pathway / Metabolic

## Summary
Cardiolipin (CL) is an important component of the inner mitochondrial membrane where it constitutes about 20% of the total lipid composition. It is essential for the optimal function of numerous enzymes that are involved in mitochondrial energy metabolism (Wikipedia). Cardiolipin biosynthesis occurs mainly in the mitochondria, but there also exists an alternative synthesis route for CDP-diacylglycerol that takes place in the endoplasmic reticulum. This second route may supplement this pathway. All membrane-localized enzymes are coloured dark green in the image. First, dihydroxyacetone phosphate (or glycerone phosphate) from glycolysis is used by the cytosolic enzyme glycerol-3-phosphate dehydrogenase [NAD(+)] to synthesize sn-glycerol 3-phosphate. Second, the mitochondrial outer membrane enzyme glycerol-3-phosphate acyltransferase esterifies an acyl-group to the sn-1 position of sn-glycerol 3-phosphate to form 1-acyl-sn-glycerol 3-phosphate (lysophosphatidic acid or LPA). Third, the enzyme 1-acyl-sn-glycerol-3-phosphate acyltransferase converts LPA into phosphatidic acid (PA or 1,2-diacyl-sn-glycerol 3-phosphate) by esterifying an acyl-group to the sn-2 position of the glycerol backbone. PA is then transferred to the inner mitochondrial membrane to continue cardiolipin synthesis. Fourth, magnesium-dependent phosphatidate cytidylyltransferase catalyzes the conversion of PA into CDP-diacylglycerol. Fifth, CDP-diacylglycerol--glycerol-3-phosphate 3-phosphatidyltransferase synthesizes phosphatidylglycerophosphate (PGP). Sixth, phosphatidylglycerophosphatase and protein-tyrosine phosphatase dephosphorylates PGP to form phosphatidylglycerol (PG). Last, cardiolipin synthase catalyzes the synthesis of cardiolipin by transferring a phosphatidyl group from a second CDP-diacylglycerol to PG. It requires a divalent metal cation cofactor.

## Proteins
Glycerol-3-phosphate dehydrogenase [NAD(+)], cytoplasmic (GPD1, P21695); 1-Acyl-sn-glycerol-3-phosphate acyltransferase epsilon (AGPAT5, Q9NUQ2); Phosphatidate cytidylyltransferase 2 (CDS2, O95674); CDP-diacylglycerol--glycerol-3-phosphate 3-phosphatidyltransferase, mitochondrial (PGS1, Q32NB8); Phosphatidylglycerophosphatase and protein-tyrosine phosphatase 1 (PTPMT1, Q8WUK0); Cardiolipin synthase (CRLS1, Q9UJA2); Glycerol-3-phosphate acyltransferase

## Genes in the diagram
GPAM

## Metabolites
Coenzyme A; Cytidine monophosphate; Cytidine triphosphate; Dihydroxyacetone phosphate; Eicosadienoyl-CoA; Glycerol 3-phosphate; Hydrogen Ion; LysoPA(22:5(4Z,7Z,10Z,13Z,16Z)/0:0); NAD; NADH; Osbondoyl-CoA; PA(22:5(4Z,7Z,10Z,13Z,16Z)/20:2(11Z,14Z)); PG(16:0/16:0); Phosphate; Pyrophosphate; Water

## Reactions among these elements
1. Dihydroxyacetone phosphate + NADH => Glycerol 3-phosphate + NAD; enzyme: Glycerol-3-phosphate dehydrogenase [NAD(+)], cytoplasmic (GPD1)
2. Osbondoyl-CoA + Glycerol 3-phosphate => Coenzyme A + LysoPA(22:5(4Z,7Z,10Z,13Z,16Z)/0:0); enzyme: Glycerol-3-phosphate acyltransferase (GPAM)

## References
PMID 16678169, PMID 21173190, PMID 22409430, PMID 16460752, PMID 24549054, PMID 7772607, PMID 14702039, PMID 17974005